Pathway: Metabolic pathways - Taylorella asinigenitalis MCE3 (part 4 of 4)
KEGG pathway tas01100
Organism: Taylorella asinigenitalis MCE3 (Prokaryotes > Bacteria > Betaproteobacteria > Taylorella)
The steps and any description are KEGG's general ones. This genome's genes are matched to them by orthology.

Further reactions:
  Pyruvate <=> D-Alanine. D-Alanine + 2-Oxoglutarate <=> Pyruvate + D-Glutamate (R01148, EC 2.6.1.21). Catalysed by D-alanine transaminase: TASI_0058.
  D-Alanine <=> D-Alanyl-D-alanine. ATP + 2 D-Alanine <=> ADP + Orthophosphate + D-Alanyl-D-alanine (R01150, EC 6.3.2.4). Catalysed by D-alanine-D-alanine ligase: TASI_1280.
  Pyruvate <=> D-Alanine. D-Amino acid + Pyruvate <=> 2-Oxo acid + D-Alanine (R01344, EC 2.6.1.21). Catalysed by D-alanine transaminase: TASI_0058.
  Pyruvate <=> Mercaptopyruvate. Mercaptopyruvate + Thioredoxin <=> Hydrogen sulfide + Pyruvate + Thioredoxin disulfide (R03105, EC 2.8.1.2). Catalysed by thiosulfate/3-mercaptopyruvate sulfurtransferase: TASI_1125.
  L-Cysteine <=> D-Cysteine (R00903, EC 5.1.1.10). Catalysed by amino-acid racemase: TASI_0723.
  L-Cysteine + [Enzyme]-cysteine <=> [Enzyme]-S-sulfanylcysteine. [Enzyme]-cysteine + L-Cysteine <=> [Enzyme]-S-sulfanylcysteine + L-Alanine (R07460, EC 2.8.1.7). Catalysed by cysteine desulfurase: TASI_0679.
  2-Oxoglutarate <=> Succinyl-CoA. 2-Oxoglutarate + CoA + NAD+ <=> Succinyl-CoA + CO2 + NADH + H+ (R08549, EC 1.2.1.105). Catalysed by 2-oxoglutarate dehydrogenase E1 component: TASI_0983; dihydrolipoyl dehydrogenase: TASI_0901, TASI_0981; 2-oxoglutarate dehydrogenase E2 component (dihydrolipoamide succinyltransferase): TASI_0982.
  L-Glutamine <=> D-Glutamine (R00579, EC 5.1.1.10). Catalysed by amino-acid racemase: TASI_0723.
  (3S)-Citramalyl-CoA <=> Itaconyl-CoA. (3S)-Citramalyl-CoA <=> Itaconyl-CoA + H2O (R02491, EC 4.2.1.56). Catalysed by itaconyl-CoA hydratase / mesaconyl-C4 CoA hydratase: TASI_1545.
  (3S)-Citramalyl-CoA <=> (S)-2-Methylmalate. Succinyl-CoA + (S)-2-Methylmalate <=> Succinate + (3S)-Citramalyl-CoA (R03154, EC 2.8.3.22). Catalysed by itaconate CoA-transferase: TASI_1544.
  2-Methylpropanoyl-CoA <=> 2-Methylprop-2-enoyl-CoA. 2-Methylpropanoyl-CoA + Acceptor <=> 2-Methylprop-2-enoyl-CoA + Reduced acceptor (R02661, EC 1.3.8.7). Catalysed by acyl-CoA dehydrogenase: TASI_1546.
  D-Phenylalanine <=> Phenylpyruvate. D-Phenylalanine + 2-Oxoglutarate <=> Phenylpyruvate + D-Glutamate (R01582, EC 2.6.1.21). Catalysed by D-alanine transaminase: TASI_0058.
  3-Fumarylpyruvate <=> Fumarate + Pyruvate. 3-Fumarylpyruvate + H2O <=> Fumarate + Pyruvate (R01085, EC 3.7.1.20). Catalysed by fumarylpyruvate hydrolase: TASI_0212.
  Itaconate <=> Itaconyl-CoA. ATP + Itaconate + CoA <=> ADP + Orthophosphate + Itaconyl-CoA (R02404, EC 6.2.1.5). Catalysed by succinyl-CoA synthetase alpha subunit: TASI_0746; succinyl-CoA synthetase beta subunit: TASI_0745.
  Itaconate <=> Itaconyl-CoA. Succinyl-CoA + Itaconate <=> Succinate + Itaconyl-CoA (R02407, EC 2.8.3.-). Catalysed by itaconate CoA-transferase: TASI_1544.
  GTP <=> Guanosine 3'-diphosphate 5'-triphosphate. ATP + GTP <=> AMP + Guanosine 3'-diphosphate 5'-triphosphate (R00429, EC 2.7.6.5). Catalysed by GTP pyrophosphokinase: TASI_0526; GTP diphosphokinase / guanosine-3',5'-bis(diphosphate) 3'-diphosphatase: TASI_0976.
  Guanosine 3'-diphosphate 5'-triphosphate <=> Guanosine 3',5'-bis(diphosphate). Guanosine 3'-diphosphate 5'-triphosphate + H2O <=> Guanosine 3',5'-bis(diphosphate) + Orthophosphate (R03409, EC 3.6.1.11, 3.6.1.40). Catalysed by exopolyphosphatase / guanosine-5'-triphosphate,3'-diphosphate pyrophosphatase: TASI_1212.
  Guanosine 3',5'-bis(diphosphate) <=> GDP. Guanosine 3',5'-bis(diphosphate) + H2O <=> GDP + Diphosphate (R00336, EC 3.1.7.2). Catalysed by GTP diphosphokinase / guanosine-3',5'-bis(diphosphate) 3'-diphosphatase: TASI_0976.
  Xanthosine 5'-phosphate <=> Xanthosine. Xanthosine 5'-phosphate + H2O <=> Xanthosine + Orthophosphate (R02719, EC 3.1.3.5). Catalysed by 5'/3'-nucleotidase: TASI_0736.
  dGTP <=> dGMP. dGTP + H2O <=> dGMP + Diphosphate (R01855, EC 3.6.1.-). Catalysed by XTP/dITP diphosphohydrolase: TASI_1110.
  dGTP <=> Deoxyguanosine. dGTP + H2O <=> Deoxyguanosine + Triphosphate (R01856, EC 3.1.5.1). Catalysed by dGTPase: TASI_1471.
  Deoxyguanosine <=> dGMP. dGMP + H2O <=> Deoxyguanosine + Orthophosphate (R01968, EC 3.1.3.5). Catalysed by 5'/3'-nucleotidase: TASI_0736.
  Dihydrofolate <=> Folate. Dihydrofolate + NAD+ <=> Folate + NADH + H+ (R02235, EC 1.5.1.3). Catalysed by dihydrofolate reductase: TASI_0327.
  Folate <=> Tetrahydrofolate. Tetrahydrofolate + 2 NAD+ <=> Folate + 2 NADH + 2 H+ (R00937, EC 1.5.1.3). Catalysed by dihydrofolate reductase: TASI_0327.
  Tetrahydrofolate <=> 10-Formyltetrahydrofolate. 10-Formyltetrahydrofolate + H2O <=> Formate + Tetrahydrofolate (R00944, EC 3.5.1.10). Catalysed by formyltetrahydrofolate deformylase: TASI_0306.
  Folinic acid <=> 5,10-Methenyltetrahydrofolate. ATP + Folinic acid + H+ <=> ADP + Orthophosphate + 5,10-Methenyltetrahydrofolate (R02301, EC 6.3.3.2). Catalysed by 5-formyltetrahydrofolate cyclo-ligase: TASI_1401.
  Tetrahydrofolate <=> 10-Formyltetrahydrofolate. L-Methionyl-tRNA + 10-Formyltetrahydrofolate <=> Tetrahydrofolate + N-Formylmethionyl-tRNA (R03940, EC 2.1.2.9). Catalysed by methionyl-tRNA formyltransferase: TASI_0071.
  Tetrahydrofolate <=> 5,10-Methenyltetrahydrofolate. 5'-Phosphoribosylglycinamide + 5,10-Methenyltetrahydrofolate + H2O <=> 5'-Phosphoribosyl-N-formylglycinamide + Tetrahydrofolate (R04326, EC 2.1.2.2). Catalysed by phosphoribosylglycinamide formyltransferase 1: TASI_1089.
  Folate <=> Tetrahydrofolate. Tetrahydrofolate + 2 NADP+ <=> Folate + 2 NADPH + 2 H+ (R00940, EC 1.5.1.3). Catalysed by dihydrofolate reductase: TASI_0327.
  Dihydrofolate <=> Folate. Dihydrofolate + NADP+ <=> Folate + NADPH + H+ (R02236, EC 1.5.1.3). Catalysed by dihydrofolate reductase: TASI_0327.
  L-Methionine <=> Methanethiol. O-Acetyl-L-homoserine + Methanethiol <=> L-Methionine + Acetate (R00651, EC 2.5.1.49). Catalysed by O-acetylhomoserine (thiol)-lyase: TASI_0932.
  Thiosulfate <=> Sulfite. Thiosulfate + Cyanide ion <=> Sulfite + Thiocyanate (R01931, EC 2.8.1.1). Catalysed by thiosulfate/3-mercaptopyruvate sulfurtransferase: TASI_1125.
  P1,P4-Bis(5'-adenosyl)tetraphosphate <=> ADP. P1,P4-Bis(5'-adenosyl)tetraphosphate + H2O <=> 2 ADP (R00125, EC 3.6.1.41). Catalysed by bis(5'-nucleosyl)-tetraphosphatase (symmetrical): TASI_1389.
  AMP <=> Adenosine. ATP + Adenosine <=> ADP + AMP (R00185, EC 2.7.1.20). Catalysed by adenosine kinase: TASI_1381.
  AMP <=> Adenine. AMP + Diphosphate <=> Adenine + 5-Phospho-alpha-D-ribose 1-diphosphate (R00190, EC 2.4.2.7). Catalysed by adenine phosphoribosyltransferase: TASI_0245.
  dADP <=> dAMP. ATP + dAMP <=> ADP + dADP (R01547, EC 2.7.4.3). Catalysed by adenylate kinase: TASI_0920.
  dAMP <=> Deoxyadenosine. dAMP + H2O <=> Deoxyadenosine + Orthophosphate (R02088, EC 3.1.3.5). Catalysed by 5'/3'-nucleotidase: TASI_0736.
  1-(5'-Phosphoribosyl)-5-amino-4-imidazolecarboxamide <=> 5-Amino-4-imidazolecarboxyamide. 1-(5'-Phosphoribosyl)-5-amino-4-imidazolecarboxamide + Diphosphate <=> 5-Amino-4-imidazolecarboxyamide + 5-Phospho-alpha-D-ribose 1-diphosphate (R04378, EC 2.4.2.7). Catalysed by adenine phosphoribosyltransferase: TASI_0245.
  Dimethylallyl diphosphate <=> tRNA containing 6-isopentenyladenosine. Dimethylallyl diphosphate + tRNA adenine <=> Diphosphate + tRNA containing 6-isopentenyladenosine (R01122, EC 2.5.1.75). Catalysed by tRNA dimethylallyltransferase: TASI_1238.
  D-Fructose 1-phosphate <=> Glycerone phosphate. D-Fructose 1-phosphate <=> Glycerone phosphate + D-Glyceraldehyde (R02568, EC 4.1.2.13). Catalysed by fructose-bisphosphate aldolase, class II: TASI_1324.
  D-Mannose <=> D-Mannose 6-phosphate. Protein N(pi)-phospho-L-histidine + D-Mannose <=> Protein histidine + D-Mannose 6-phosphate (R02630, EC 2.7.1.191). Catalysed by mannose PTS system EIIA component: TASI_1134.
  CTP <=> CMP. CTP + H2O <=> CMP + Diphosphate (R00515, EC 3.6.1.-). Catalysed by nucleoside triphosphate pyrophosphatase: TASI_0574.
  CMP <=> Cytidine. CMP + H2O <=> Cytidine + Orthophosphate (R00511, EC 3.1.3.5). Catalysed by 5'/3'-nucleotidase: TASI_0736.
  Uracil <=> Cytosine. Cytosine + H2O <=> Uracil + Ammonia (R00974, EC 3.5.4.1). Catalysed by cytosine/creatinine deaminase: TASI_1310.
  CDP <=> CMP. ATP + CMP <=> ADP + CDP (R00512, EC 2.7.4.25). Catalysed by CMP/dCMP kinase: TASI_0608.
  dCTP <=> dUTP. dCTP + H2O <=> dUTP + Ammonia (R02325, EC 3.5.4.13). Catalysed by dCTP deaminase: TASI_0320.
  dUDP <=> dUMP. ATP + dUMP <=> ADP + dUDP (R02098, EC 2.7.4.9). Catalysed by dTMP kinase: TASI_0863.
  D-Lysine <=> 6-Amino-2-oxohexanoate. D-Lysine + 2-Oxo acid <=> 6-Amino-2-oxohexanoate + D-Amino acid (R02851, EC 2.6.1.21). Catalysed by D-alanine transaminase: TASI_0058.
  L-Serine <=> D-Serine (R00589, EC 5.1.1.10). Catalysed by amino-acid racemase: TASI_0723.
  L-Serine <=> 5,10-Methylenetetrahydromethanopterin. L-Serine + 5,6,7,8-Tetrahydromethanopterin <=> 5,10-Methylenetetrahydromethanopterin + Glycine + H2O (R09099, EC 2.1.2.1). Catalysed by glycine hydroxymethyltransferase: TASI_1367.
  N-Acetyl-D-glucosamine <=> N-Acetyl-alpha-D-glucosamine 1-phosphate. N-Acetyl-D-glucosamine + ATP <=> N-Acetyl-alpha-D-glucosamine 1-phosphate + ADP (R08968, EC 2.7.1.162, 2.7.1.-). Catalysed by N-acetylmuramate 1-kinase: TASI_1301.
  Chitobiose <=> N-Acetyl-D-glucosamine. Chitobiose + H2O <=> 2 N-Acetyl-D-glucosamine (R00022, EC 3.2.1.52). Catalysed by beta-N-acetylhexosaminidase: TASI_0792.
  Uroporphyrinogen I <=> Coproporphyrinogen I. Uroporphyrinogen I <=> Coproporphyrinogen I + 4 CO2 (R04972, EC 4.1.1.37). Catalysed by uroporphyrinogen decarboxylase: TASI_0210.
  Hydroxyproline <=> L-1-Pyrroline-3-hydroxy-5-carboxylate. Hydroxyproline + NAD+ <=> L-1-Pyrroline-3-hydroxy-5-carboxylate + NADH + H+ (R03291, EC 1.5.1.2). Catalysed by pyrroline-5-carboxylate reductase: TASI_0913.
  Hydroxyproline <=> L-1-Pyrroline-3-hydroxy-5-carboxylate. Hydroxyproline + NADP+ <=> L-1-Pyrroline-3-hydroxy-5-carboxylate + NADPH + H+ (R03293, EC 1.5.1.2). Catalysed by pyrroline-5-carboxylate reductase: TASI_0913.
  alpha-D-Ribose 1-phosphate <=> D-Ribose 5-phosphate (R01057, EC 5.4.2.2). Catalysed by phosphomannomutase / phosphoglucomutase: TASI_0329.
  UMP <=> UTP. UTP + H2O <=> UMP + Diphosphate (R00662, EC 3.6.1.-). Catalysed by nucleoside triphosphate pyrophosphatase: TASI_0574.
  UMP <=> Uridine. UMP + H2O <=> Uridine + Orthophosphate (R00963, EC 3.1.3.5). Catalysed by 5'/3'-nucleotidase: TASI_0736.
  UMP <=> Uracil. UMP + Diphosphate <=> Uracil + 5-Phospho-alpha-D-ribose 1-diphosphate (R00966, EC 2.4.2.9). Catalysed by uracil phosphoribosyltransferase: TASI_1336.
  Thiamin diphosphate <=> Thiamin monophosphate. Thiamin diphosphate + H2O <=> Thiamin monophosphate + Orthophosphate (R00615, EC 3.6.1.-). Catalysed by ribosome biogenesis GTPase / thiamine phosphate phosphatase: TASI_0789.
  Thiamin diphosphate <=> Thiamin triphosphate. Thiamin diphosphate + ADP <=> Thiamin triphosphate + AMP (R11319, EC 2.7.4.3). Catalysed by adenylate kinase: TASI_0920.
  Inositol 1-phosphate <=> myo-Inositol. Inositol 1-phosphate + H2O <=> myo-Inositol + Orthophosphate (R01185, EC 3.1.3.25). Catalysed by myo-inositol-1(or 4)-monophosphatase: TASI_0639.
  2-Polyprenyl-6-methoxy-1,4-benzoquinone <=> 2-Polyprenyl-3-methyl-6-methoxy-1,4-benzoquinone. 2-Polyprenyl-6-methoxy-1,4-benzoquinone + S-Adenosyl-L-methionine <=> 2-Polyprenyl-3-methyl-6-methoxy-1,4-benzoquinone + S-Adenosyl-L-homocysteine (R08774). Catalysed by demethylmenaquinone methyltransferase / 2-methoxy-6-polyprenyl-1,4-benzoquinol methylase: TASI_0249.
  meso-2,6-Diaminoheptanedioate <=> UDP-N-acetylmuramoyl-L-alanyl-gamma-D-glutamyl-meso-2,6-diaminopimelate. ATP + UDP-N-acetylmuramoyl-L-alanyl-D-glutamate + meso-2,6-Diaminoheptanedioate <=> ADP + Orthophosphate + UDP-N-acetylmuramoyl-L-alanyl-gamma-D-glutamyl-meso-2,6-diaminopimelate (R02788, EC 6.3.2.13). Catalysed by MurE/MurF fusion protein: TASI_1286.
  UDP-N-acetylmuramoyl-L-alanyl-gamma-D-glutamyl-meso-2,6-diaminopimelate <=> UDP-N-acetylmuramoyl-L-alanyl-D-glutamyl-6-carboxy-L-lysyl-D-alanyl-D-alanine. ATP + UDP-N-acetylmuramoyl-L-alanyl-gamma-D-glutamyl-meso-2,6-diaminopimelate + D-Alanyl-D-alanine <=> ADP + Orthophosphate + UDP-N-acetylmuramoyl-L-alanyl-D-glutamyl-6-carboxy-L-lysyl-D-alanyl-D-alanine (R04617, EC 6.3.2.10). Catalysed by MurE/MurF fusion protein: TASI_1286.
  UDP-N-acetylmuramoyl-L-alanyl-D-glutamyl-6-carboxy-L-lysyl-D-alanyl-D-alanine <=> Undecaprenyl-diphospho-N-acetylmuramoyl-L-alanyl-D-glutamyl-meso-2,6-diaminopimeloyl-D-alanyl-D-alanine. UDP-N-acetylmuramoyl-L-alanyl-D-glutamyl-6-carboxy-L-lysyl-D-alanyl-D-alanine + di-trans,poly-cis-Undecaprenyl phosphate <=> UMP + Undecaprenyl-diphospho-N-acetylmuramoyl-L-alanyl-D-glutamyl-meso-2,6-diaminopimeloyl-D-alanyl-D-alanine (R05630, EC 2.7.8.13). Catalysed by phospho-N-acetylmuramoyl-pentapeptide-transferase: TASI_1285.
  Undecaprenyl-diphospho-N-acetylmuramoyl-L-alanyl-D-glutamyl-meso-2,6-diaminopimeloyl-D-alanyl-D-alanine <=> Undecaprenyl-diphospho-N-acetylmuramoyl-(N-acetylglucosamine)-L-alanyl-D-glutamyl-meso-2,6-diaminopimeloyl-D-alanyl-D-alanine. Undecaprenyl-diphospho-N-acetylmuramoyl-L-alanyl-D-glutamyl-meso-2,6-diaminopimeloyl-D-alanyl-D-alanine + UDP-N-acetyl-alpha-D-glucosamine <=> Undecaprenyl-diphospho-N-acetylmuramoyl-(N-acetylglucosamine)-L-alanyl-D-glutamyl-meso-2,6-diaminopimeloyl-D-alanyl-D-alanine + UDP (R05032, EC 2.4.1.227). Catalysed by UDP-N-acetylglucosamine--N-acetylmuramyl-(pentapeptide) pyrophosphoryl-undecaprenol N-acetylglucosamine transferase: TASI_1282.
  3-Hydroxyanthranilate <=> Cinnavalininate. 2 3-Hydroxyanthranilate + 4 Oxygen <=> Cinnavalininate + 2 Superoxide + 2 Hydrogen peroxide + 2 H+ (R02670, EC 1.11.1.6). Catalysed by catalase: TASI_1292.
  Nicotinate D-ribonucleotide <=> Nicotinate. Nicotinate D-ribonucleotide + Diphosphate + ADP + Orthophosphate <=> Nicotinate + 5-Phospho-alpha-D-ribose 1-diphosphate + ATP + H2O + H+ (R01724, EC 6.3.4.21). Catalysed by nicotinate phosphoribosyltransferase: TASI_0525.
  Nicotinate D-ribonucleotide <=> Nicotinate D-ribonucleoside. Nicotinate D-ribonucleotide + H2O <=> Nicotinate D-ribonucleoside + Orthophosphate (R03346, EC 3.1.3.5). Catalysed by 5'/3'-nucleotidase: TASI_0736.
  NAD+ <=> NADP+. ATP + NAD+ <=> ADP + NADP+ (R00104, EC 2.7.1.23). Catalysed by NAD+ kinase: TASI_1194.
  dGDP <=> dGMP. ATP + dGMP <=> ADP + dGDP (R02090, EC 2.7.4.8). Catalysed by guanylate kinase: TASI_0974.
  dCDP <=> dCMP. ATP + dCMP <=> ADP + dCDP (R01665, EC 2.7.4.25). Catalysed by CMP/dCMP kinase: TASI_0608.
  L-Alanine <=> D-Alanine (R00401, EC 5.1.1.1). Catalysed by alanine racemase: TASI_0967.
  L-Arginine <=> D-Arginine (R00567, EC 5.1.1.10). Catalysed by amino-acid racemase: TASI_0723.
  D-Arginine <=> 5-Guanidino-2-oxopentanoate. D-Arginine + 2-Oxo acid <=> 5-Guanidino-2-oxopentanoate + D-Amino acid (R02924, EC 2.6.1.21). Catalysed by D-alanine transaminase: TASI_0058.
  Pyridoxal phosphate <=> Pyridoxamine phosphate. Pyridoxamine phosphate + H2O + Oxygen <=> Pyridoxal phosphate + Ammonia + Hydrogen peroxide (R00277, EC 1.4.3.5). Catalysed by pyridoxamine 5'-phosphate oxidase: TASI_1318.
  O-Phospho-L-serine <=> L-Cysteine. O-Phospho-L-serine + Hydrogen sulfide <=> L-Cysteine + Orthophosphate (R07274, EC 2.5.1.47). Catalysed by cysteine synthase: TASI_0710.
  dTTP <=> dTMP. dTTP + H2O <=> dTMP + Diphosphate (R11323, EC 3.6.1.-). Catalysed by nucleoside triphosphate pyrophosphatase: TASI_0574.
  Thymidine <=> dTMP. dTMP + H2O <=> Thymidine + Orthophosphate (R01569, EC 3.1.3.5). Catalysed by 5'/3'-nucleotidase: TASI_0736.
  7,8-Diaminononanoate <=> 8-Amino-7-(carboxyamino)nonanoate. 7,8-Diaminononanoate + CO2 <=> 8-Amino-7-(carboxyamino)nonanoate (R12933, EC 6.3.3.3). Catalysed by dethiobiotin synthetase: TASI_0284.
  Biotin <=> Biotinyl-5'-AMP. ATP + Biotin <=> Diphosphate + Biotinyl-5'-AMP (R01074, EC 6.3.4.15). Catalysed by BirA family transcriptional regulator, biotin operon repressor / biotin---[acetyl-CoA-carboxylase] ligase: TASI_0053.
  Biotinyl-5'-AMP <=> Holo-[carboxylase]. Biotinyl-5'-AMP + Apo-[carboxylase] <=> AMP + Holo-[carboxylase] (R05145, EC 6.3.4.15). Catalysed by BirA family transcriptional regulator, biotin operon repressor / biotin---[acetyl-CoA-carboxylase] ligase: TASI_0053.
  Tetrahydrobiopterin <=> 7,8-Dihydrobiopterin. Tetrahydrobiopterin + NADP+ <=> 7,8-Dihydrobiopterin + NADPH + H+ (R11765, EC 1.5.1.3). Catalysed by dihydrofolate reductase: TASI_0327.
  L-Ornithine <=> L-Proline. L-Ornithine <=> L-Proline + Ammonia (R00671, EC 4.3.1.12). Catalysed by ornithine cyclodeaminase: TASI_0895.
  Reduced FMN <=> Prenylated FMNH2. Dimethylallyl phosphate + Reduced FMN <=> Prenylated FMNH2 + Orthophosphate (R11225, EC 2.5.1.129). Catalysed by flavin prenyltransferase: TASI_0268.
  Propanoate <=> Propanoyl-CoA. ATP + Propanoate + CoA <=> AMP + Diphosphate + Propanoyl-CoA (R00925, EC 6.2.1.1). Catalysed by acetyl-CoA synthetase: TASI_0627.
  myo-Inositol 4-phosphate <=> myo-Inositol. myo-Inositol 4-phosphate + H2O <=> myo-Inositol + Orthophosphate (R01186, EC 3.1.3.25). Catalysed by myo-inositol-1(or 4)-monophosphatase: TASI_0639.
  Creatinine <=> N-Methylhydantoin. Creatinine + H2O <=> N-Methylhydantoin + Ammonia (R02922, EC 3.5.4.21). Catalysed by cytosine/creatinine deaminase: TASI_1310.
  L-Glutamate 5-semialdehyde <=> L-Glutamate. L-Glutamate 5-semialdehyde + NAD+ + H2O <=> L-Glutamate + NADH + H+ (R00245, EC 1.2.1.88). Catalysed by RHH-type transcriptional regulator, proline utilization regulon repressor / proline dehydrogenase / delta 1-pyrroline-5-carboxylate dehydrogenase: TASI_0376.
  sn-Glycerol 3-phosphate <=> Glycerone phosphate. sn-Glycerol 3-phosphate + NAD+ <=> Glycerone phosphate + NADH + H+ (R00842, EC 1.1.1.94). Catalysed by glycerol-3-phosphate dehydrogenase (NAD(P)+): TASI_0139.
  sn-Glycerol 3-phosphate <=> Glycerone phosphate. sn-Glycerol 3-phosphate + NADP+ <=> Glycerone phosphate + NADPH + H+ (R00844, EC 1.1.1.94). Catalysed by glycerol-3-phosphate dehydrogenase (NAD(P)+): TASI_0139.
  sn-Glycerol 3-phosphate <=> 1-Acyl-sn-glycerol 3-phosphate. Acyl phosphate + sn-Glycerol 3-phosphate <=> 1-Acyl-sn-glycerol 3-phosphate + Orthophosphate (R12241, EC 2.3.1.275). Catalysed by acyl phosphate:glycerol-3-phosphate acyltransferase: TASI_0735.
  1,2-Diacyl-sn-glycerol <=> Phosphatidate. ATP + 1,2-Diacyl-sn-glycerol <=> ADP + Phosphatidate (R02240, EC 2.7.1.107). Catalysed by diacylglycerol kinase (ATP): TASI_0355.
  Phosphatidylglycerophosphate <=> Phosphatidylglycerol. Phosphatidylglycerophosphate + H2O <=> Phosphatidylglycerol + Orthophosphate (R02029, EC 3.1.3.27). Catalysed by phosphatidylglycerophosphatase A: TASI_0352.
  CDP-diacylglycerol + Phosphatidylglycerol <=> Cardiolipin. Phosphatidylglycerol + CDP-diacylglycerol <=> Cardiolipin + CMP (R02030, EC 2.7.8.41). Catalysed by cardiolipin synthase (CMP-forming): TASI_0794.
  Cardiolipin <=> Phosphatidylglycerol. 2 Phosphatidylglycerol <=> Cardiolipin + Glycerol (R07390, EC 2.7.8.-). Catalysed by cardiolipin synthase A/B: TASI_0295.
  D-Glucose 6-phosphate <=> D-Fructose 6-phosphate (R00771, EC 5.3.1.9). Catalysed by glucose-6-phosphate isomerase: TASI_1244.
  D-Ornithine <=> 5-Amino-2-oxopentanoic acid. D-Ornithine + 2-Oxo acid <=> 5-Amino-2-oxopentanoic acid + D-Amino acid (R02459, EC 2.6.1.21). Catalysed by D-alanine transaminase: TASI_0058.
  Glutathione <=> Cys-Gly. Glutathione + H2O <=> Cys-Gly + L-Glutamate (R00494, EC 3.4.19.13). Catalysed by gamma-glutamyltranspeptidase / glutathione hydrolase: TASI_0743.
  Cys-Gly <=> Glycine + L-Cysteine. Cys-Gly + H2O <=> L-Cysteine + Glycine (R00899, EC 3.4.11.1, 3.4.11.2, 3.4.13.-). Catalysed by leucyl aminopeptidase: TASI_0549; aminopeptidase N: TASI_0583; dipeptidase D: TASI_0634.
  Glutathione <=> (5-L-Glutamyl)-L-amino acid. Glutathione + L-Amino acid <=> Cys-Gly + (5-L-Glutamyl)-L-amino acid (R01262, EC 2.3.2.2). Catalysed by gamma-glutamyltranspeptidase / glutathione hydrolase: TASI_0743.
  Glutathione <=> R-S-Glutathione. RX + Glutathione <=> Halide + R-S-Glutathione (R03522, EC 2.5.1.18). Catalysed by glutathione S-transferase: TASI_1513.
  R-S-Glutathione <=> R-S-Cysteinylglycine. R-S-Glutathione + H2O <=> R-S-Cysteinylglycine + L-Glutamate (R03916, EC 2.3.2.2). Catalysed by gamma-glutamyltranspeptidase / glutathione hydrolase: TASI_0743.
  R-S-Cysteinylglycine <=> S-Substituted L-cysteine. R-S-Cysteinylglycine + H2O <=> S-Substituted L-cysteine + Glycine (R04951, EC 3.4.11.1, 3.4.11.2, 3.4.13.-). Catalysed by leucyl aminopeptidase: TASI_0549; aminopeptidase N: TASI_0583; dipeptidase D: TASI_0634.
  Glutathione disulfide <=> Glutathione. 2 Glutathione + NADP+ <=> Glutathione disulfide + NADPH + H+ (R00115, EC 1.8.1.7). Catalysed by glutathione reductase (NADPH): TASI_0256.
  L-Asparagine <=> L-Aspartate. L-Asparagine + H2O <=> L-Aspartate + Ammonia (R00485, EC 3.5.1.1). Catalysed by L-asparaginase: TASI_0257; L-asparaginase / beta-aspartyl-peptidase: TASI_1356.
  ITP <=> IMP. ITP + H2O <=> IMP + Diphosphate (R00720, EC 3.6.1.66). Catalysed by XTP/dITP diphosphohydrolase: TASI_1110.
  ITP <=> IDP. ATP + IDP <=> ADP + ITP (R00722, EC 2.7.4.6). Catalysed by nucleoside-diphosphate kinase: TASI_0756.
  Ethanol <=> Acetaldehyde. Ethanol + NAD+ <=> Acetaldehyde + NADH + H+ (R00754, EC 1.1.1.1). Catalysed by alcohol / (R,R)-butanediol / aldehyde dehydrogenase: TASI_0286.
  O-Acetyl-L-homoserine <=> L-Homocysteine. O-Acetyl-L-homoserine + Hydrogen sulfide <=> L-Homocysteine + Acetate (R01287, EC 2.5.1.49). Catalysed by O-acetylhomoserine (thiol)-lyase: TASI_0932.
  Acyl-[acyl-carrier protein] <=> trans-2,3-Dehydroacyl-[acyl-carrier protein]. Acyl-[acyl-carrier protein] + NADP+ <=> trans-2,3-Dehydroacyl-[acyl-carrier protein] + NADPH + H+ (R01404, EC 1.3.1.10). Catalysed by enoyl-[acyl-carrier protein] reductase I: TASI_0304.
  5-Methylcytosine <=> Thymine. 5-Methylcytosine + H2O <=> Thymine + Ammonia (R01411, EC 3.5.4.1). Catalysed by cytosine/creatinine deaminase: TASI_1310.
  Deoxycytidine <=> dCMP. dCMP + H2O <=> Deoxycytidine + Orthophosphate (R01664, EC 3.1.3.5). Catalysed by 5'/3'-nucleotidase: TASI_0736.
  Pyridoxal <=> Pyridoxamine. Pyridoxamine + H2O + Oxygen <=> Pyridoxal + Ammonia + Hydrogen peroxide (R01710, EC 1.4.3.5). Catalysed by pyridoxamine 5'-phosphate oxidase: TASI_1318.
  Pyridoxal <=> Pyridoxine. Pyridoxine + Oxygen <=> Pyridoxal + Hydrogen peroxide (R01711, EC 1.4.3.5). Catalysed by pyridoxamine 5'-phosphate oxidase: TASI_1318.
  (R)-S-Lactoylglutathione <=> (R)-Lactate. (R)-S-Lactoylglutathione + H2O <=> Glutathione + (R)-Lactate (R01736, EC 3.1.2.6). Catalysed by hydroxyacylglutathione hydrolase: TASI_1359.
  2-Keto-D-gluconic acid <=> D-Gluconic acid. D-Gluconic acid + FAD <=> 2-Keto-D-gluconic acid + FADH2 (R01741, EC 1.1.99.3). Catalysed by gluconate 2-dehydrogenase (acceptor) , cytochrome c subunit: TASI_1428.
  O-Acetyl-L-homoserine <=> L-Homoserine. Acetyl-CoA + L-Homoserine <=> CoA + O-Acetyl-L-homoserine (R01776, EC 2.3.1.31). Catalysed by homoserine O-acetyltransferase/O-succinyltransferase: TASI_1417.
  O-Acetyl-L-homoserine <=> L-Homocysteine. O-Acetyl-L-homoserine + Thiosulfate + Thioredoxin + H+ <=> L-Homocysteine + Sulfite + Thioredoxin disulfide + Acetate (R02026). Catalysed by O-acetylhomoserine (thiol)-lyase: TASI_0932.
  Nicotinamide-beta-riboside <=> Nicotinamide D-ribonucleotide. Nicotinamide D-ribonucleotide + H2O <=> Nicotinamide-beta-riboside + Orthophosphate (R02323, EC 3.1.3.5). Catalysed by 5'/3'-nucleotidase: TASI_0736.
  Nicotinamide D-ribonucleotide <=> NAD+. ATP + Nicotinamide D-ribonucleotide <=> Diphosphate + NAD+ (R00137, EC 2.7.7.18). Catalysed by nicotinate-nucleotide adenylyltransferase: TASI_0577.
  Nicotinamide D-ribonucleotide <=> Nicotinate D-ribonucleotide. Nicotinamide D-ribonucleotide + H2O <=> Nicotinate D-ribonucleotide + Ammonia (R02322, EC 3.5.1.42). Catalysed by nicotinamide-nucleotide amidase: TASI_0353.
  Deoxyuridine <=> dUMP. dUMP + H2O <=> Deoxyuridine + Orthophosphate (R02102, EC 3.1.3.5). Catalysed by 5'/3'-nucleotidase: TASI_0736.
  beta-D-Fructose 6-phosphate <=> alpha-D-Glucose 6-phosphate. alpha-D-Glucose 6-phosphate <=> beta-D-Fructose 6-phosphate (R02740, EC 5.3.1.9). Catalysed by glucose-6-phosphate isomerase: TASI_1244.
  3-Oxoacyl-[acyl-carrier protein] <=> (3R)-3-Hydroxyacyl-[acyl-carrier protein]. (3R)-3-Hydroxyacyl-[acyl-carrier protein] + NADP+ <=> 3-Oxoacyl-[acyl-carrier protein] + NADPH + H+ (R02767, EC 1.1.1.100). Catalysed by 3-oxoacyl-[acyl-carrier protein] reductase: TASI_0538.
  (3R)-3-Hydroxyacyl-[acyl-carrier protein] <=> trans-2,3-Dehydroacyl-[acyl-carrier protein]. (3R)-3-Hydroxyacyl-[acyl-carrier protein] <=> trans-2,3-Dehydroacyl-[acyl-carrier protein] + H2O (R10208, EC 4.2.1.59). Catalysed by 3-hydroxyacyl-[acyl-carrier-protein] dehydratase: TASI_0878.
  UDP-N-acetylmuramoyl-L-alanine <=> UDP-N-acetylmuramoyl-L-alanyl-D-glutamate. ATP + UDP-N-acetylmuramoyl-L-alanine + D-Glutamate <=> ADP + Orthophosphate + UDP-N-acetylmuramoyl-L-alanyl-D-glutamate (R02783, EC 6.3.2.9). Catalysed by UDP-N-acetylmuramoylalanine--D-glutamate ligase: TASI_1284.
  UDPMurNAc(oyl-L-Ala-D-gamma-Glu-L-Lys-D-Ala-D-Ala) <=> MurAc(oyl-L-Ala-D-gamma-Glu-L-Lys-D-Ala-D-Ala)-diphospho-undecaprenol. UDPMurNAc(oyl-L-Ala-D-gamma-Glu-L-Lys-D-Ala-D-Ala) + di-trans,poly-cis-Undecaprenyl phosphate <=> UMP + MurAc(oyl-L-Ala-D-gamma-Glu-L-Lys-D-Ala-D-Ala)-diphospho-undecaprenol (R05629, EC 2.7.8.13). Catalysed by phospho-N-acetylmuramoyl-pentapeptide-transferase: TASI_1285.
  MurAc(oyl-L-Ala-D-gamma-Glu-L-Lys-D-Ala-D-Ala)-diphospho-undecaprenol <=> Undecaprenyl-diphospho-N-acetylmuramoyl-(N-acetylglucosamine)-L-alanyl-gamma-D-glutamyl-L-lysyl-D-alanyl-D-alanine. MurAc(oyl-L-Ala-D-gamma-Glu-L-Lys-D-Ala-D-Ala)-diphospho-undecaprenol + UDP-N-acetyl-alpha-D-glucosamine <=> Undecaprenyl-diphospho-N-acetylmuramoyl-(N-acetylglucosamine)-L-alanyl-gamma-D-glutamyl-L-lysyl-D-alanyl-D-alanine + UDP (R05662, EC 2.4.1.227). Catalysed by UDP-N-acetylglucosamine--N-acetylmuramyl-(pentapeptide) pyrophosphoryl-undecaprenol N-acetylglucosamine transferase: TASI_1282.
  XTP <=> Xanthosine 5'-phosphate. XTP + H2O <=> Xanthosine 5'-phosphate + Diphosphate (R02720, EC 3.6.1.66). Catalysed by XTP/dITP diphosphohydrolase: TASI_1110.
  Pantetheine <=> Pantetheine 4'-phosphate. ATP + Pantetheine <=> ADP + Pantetheine 4'-phosphate (R02971, EC 2.7.1.33). Catalysed by type III pantothenate kinase: TASI_0054.
  UDP-N-acetylmuramoyl-L-alanine <=> UDP-N-acetylmuramate. ATP + UDP-N-acetylmuramate + L-Alanine <=> ADP + Orthophosphate + UDP-N-acetylmuramoyl-L-alanine (R03193, EC 6.3.2.8). Catalysed by UDP-N-acetylmuramate--alanine ligase: TASI_1281.
  3'-AMP <=> Adenosine. 3'-AMP + H2O <=> Adenosine + Orthophosphate (R01562, EC 3.1.3.6). Catalysed by 5'/3'-nucleotidase: TASI_0736.
  3'-UMP <=> Uridine. 3'-UMP + H2O <=> Uridine + Orthophosphate (R01877, EC 3.1.3.6). Catalysed by 5'/3'-nucleotidase: TASI_0736.
  Carbamate <=> Carbamoyl phosphate. ATP + Carbamate <=> ADP + Carbamoyl phosphate (R01395, EC 6.3.5.5). Catalysed by carbamoyl-phosphate synthase large subunit: TASI_1222; carbamoyl-phosphate synthase small subunit: TASI_1223.
  Glutaminyl-tRNA <=> L-Glutamine. ATP + L-Glutamine + tRNA(Gln) <=> AMP + Diphosphate + Glutaminyl-tRNA (R03652, EC 6.1.1.18). Catalysed by glutaminyl-tRNA synthetase: TASI_1306.
  Glutaminyl-tRNA <=> L-Glutamyl-tRNA(Gln). Glutaminyl-tRNA + L-Glutamate + Orthophosphate + ADP <=> L-Glutamyl-tRNA(Gln) + L-Glutamine + ATP + H2O (R03905, EC 6.3.5.7). Catalysed by aspartyl-tRNA(Asn)/glutamyl-tRNA(Gln) amidotransferase subunit A: TASI_0175; aspartyl-tRNA(Asn)/glutamyl-tRNA(Gln) amidotransferase subunit B: TASI_0174; aspartyl-tRNA(Asn)/glutamyl-tRNA(Gln) amidotransferase subunit C: TASI_0176.
  3'-CMP <=> Cytidine. 3'-CMP + H2O <=> Cytidine + Orthophosphate (R02370, EC 3.1.3.6). Catalysed by 5'/3'-nucleotidase: TASI_0736.
  2-Methylbut-2-enoyl-CoA <=> (S)-2-Methylbutanoyl-CoA. (S)-2-Methylbutanoyl-CoA + Acceptor <=> 2-Methylbut-2-enoyl-CoA + Reduced acceptor (R03172, EC 1.3.8.7). Catalysed by acyl-CoA dehydrogenase: TASI_1546.
  Selenohomocysteine <=> L-Selenomethionine. Selenohomocysteine + 5-Methyltetrahydropteroyltri-L-glutamate <=> L-Selenomethionine + Tetrahydropteroyltri-L-glutamate (R09365, EC 2.1.1.14). Catalysed by 5-methyltetrahydropteroyltriglutamate--homocysteine methyltransferase: TASI_0322.
  L-Selenomethionine <=> Selenomethionyl-tRNA(Met). ATP + L-Selenomethionine + tRNA(Met) <=> AMP + Diphosphate + Selenomethionyl-tRNA(Met) (R04773, EC 6.1.1.10). Catalysed by methionyl-tRNA synthetase: TASI_0315.
  Guanosine 3'-phosphate <=> Guanosine. Guanosine 3'-phosphate + H2O <=> Guanosine + Orthophosphate (R02148, EC 3.1.3.6). Catalysed by 5'/3'-nucleotidase: TASI_0736.
  Ethanol <=> Acetaldehyde. Ethanol + Ubiquinone <=> Acetaldehyde + Ubiquinol (R09479, EC 1.1.5.5). Catalysed by alcohol dehydrogenase (quinone), cytochrome c subunit: TASI_1428.
  Acyl-[acyl-carrier protein] <=> Acyl phosphate. Acyl-[acyl-carrier protein] + Orthophosphate <=> Acyl phosphate + Acyl-carrier protein (R12240, EC 2.3.1.274). Catalysed by phosphate acyltransferase: TASI_0535.
  Acyl-[acyl-carrier protein] + Malonyl-[acyl-carrier protein] <=> 3-Oxoacyl-[acyl-carrier protein] + CO2 + Acyl-carrier protein (R02768, EC 2.3.1.179). Catalysed by 3-oxoacyl-[acyl-carrier-protein] synthase II: TASI_0540.

Other genes on the map:
  TASI_0617: Cytochrome c oxidase subunit CcoN [K00404; EC 7.1.1.9]
  TASI_0618: Cytochrome c oxidase subunit CcoO [K00405]
  TASI_0620: Cytochrome c oxidase subunit CcoP [K00406]
  TASI_0619: hypothetical protein [K00407]
  TASI_1442: Ubiquinol-cytochrome [K00411; EC 7.1.1.8]
  TASI_1441: Ubiquinol--cytochrome c reductase, cytochrome [K00412]
  TASI_1440: ubiquinol cytochrome [K00413]
  TASI_0149: ATP synthase [K02108]
  TASI_0151: ATP synthase [K02109]
  TASI_0150: ATP synthase [K02110]
  TASI_0153: ATP synthase alpha chain [K02111; EC 7.1.2.2, 7.2.2.1]
  TASI_0155: ATP synthase beta chain [K02112; EC 7.1.2.2, 7.2.2.1]
  TASI_0152: ATP synthase delta chain [K02113]
  TASI_0156: ATP synthase epsilon chain [K02114]
  TASI_0154: ATP synthase gamma chain [K02115]
  TASI_0051: Lipopolysaccharide heptosyltransferase I [K02841; EC 2.4.99.23]
  TASI_0956: ADP-heptose--lipooligosaccharide heptosyltransferase II [K02843; EC 2.4.99.24]
  TASI_1231: O-antigen ligase [K02847; EC 2.4.99.26]
  TASI_1287: Cell division protein FtsI (Peptidoglycan synthetase) [K03587; EC 3.4.16.4]
  TASI_1472: Multimodular transpeptidase-transglycosylase [K05366; EC 2.4.99.28, 3.4.16.4]
  TASI_0180: Penicillin-binding protein 2 (PBP-2) [K05515; EC 3.4.16.4]
  TASI_0057: D-alanyl-D-alanine carboxypeptidase [K07258; EC 3.4.16.4]

Modules complete in this genome:
  Serine biosynthesis, glycerate-3P => serine (M00020)
  Cysteine biosynthesis, serine => cysteine (M00021)
  Phenylalanine biosynthesis, chorismate => phenylpyruvate => phenylalanine (M00024)
  Tyrosine biosynthesis, chorismate => HPP => tyrosine (M00025)
  Tetrahydrofolate biosynthesis, GTP => THF (M00126)
  De novo purine biosynthesis, PRPP + glutamine => IMP (M00048)
  Adenine ribonucleotide biosynthesis, IMP => ADP,ATP (M00049)
  Guanine ribonucleotide biosynthesis, IMP => GDP,GTP (M00050)
  Pyrimidine ribonucleotide biosynthesis, UMP => UDP/UTP,CDP/CTP (M00052)
  Cytochrome c oxidase, cbb3-type (M00156)
  Deoxyribonucleotide biosynthesis, ADP/GDP/CDP/UDP => dATP/dGTP/dCTP/dUTP (M00053)
  CMP-KDO biosynthesis, ribulose-5P => CMP-KDO (M00063)
  NADH:quinone oxidoreductase, prokaryotes (M00144)
  Succinate dehydrogenase, prokaryotes (M00149)
  Citrate cycle, first carbon oxidation, oxaloacetate => 2-oxoglutarate (M00010)
  Citrate cycle, second carbon oxidation, 2-oxoglutarate => oxaloacetate (M00011)
  PRPP biosynthesis, ribose-5P => PRPP (M00005)
  Citrate cycle (TCA cycle, Krebs cycle) (M00009)
  Lysine biosynthesis, succinyl-DAP pathway, aspartate => lysine (M00016)
  Threonine biosynthesis, aspartate => homoserine => threonine (M00018)
  Coenzyme A biosynthesis, pantothenate => CoA (M00120)
  Heme biosynthesis, plants and bacteria, glutamate => heme (M00121)
  Biotin biosynthesis, pimeloyl-ACP/CoA => biotin (M00123)
  Cytochrome bc1 complex respiratory unit (M00151)
  Glycine cleavage system (M00621)
  Pimeloyl-ACP biosynthesis, BioC-BioH pathway, malonyl-ACP => pimeloyl-ACP (M00572)
  F-type ATPase, prokaryotes and chloroplasts (M00157)
  Leucine biosynthesis, 2-oxoisovalerate => 2-oxoisocaproate (M00432)
  Fatty acid biosynthesis, initiation (M00082)
  Fatty acid biosynthesis, elongation (M00083)
  Pyruvate oxidation, pyruvate => acetyl-CoA (M00307)
  Arginine biosynthesis, ornithine => arginine (M00844)
  Lipoic acid biosynthesis, plants and bacteria, octanoyl-ACP => dihydrolipoyl-E2/H (M00881)
  Pyrimidine deoxyribonucleotide biosynthesis, UDP => dTTP (M00938)
  Proline degradation, proline => glutamate (M00970)
  UDP-GlcNAc biosynthesis, prokaryotes, Fru-6P => UDP-GlcNAc (M00909)
  UDP-MurNAc biosynthesis, Fru-6P => UDP-MurNAc (M00995)
  PreQ1 biosynthesis, GTP => 7-Aminomethyl-7-deazaguanine (M00988)
  UDP-MurNAc biosynthesis, anhMurNAc => UDP-MurNAc (M00996)
